Path2Models BMID000000141479: Tetracycline biosynthesis
Organism: Helicobacter pylori (strain J99 / ATCC 700824)
1 reaction and 4 genes.
The model assigns no subsystems; reactions are grouped by the KEGG pathway of their KEGG reaction, so a group may be only a fragment of its pathway. Arrows are two-way because the pipeline did not curate directions.

reaction | equation | compartment | EC | gene rule | PMID
Acetyl-CoA:carbon-dioxide ligase (ADP-forming) | H(+) + malonyl-CoA(5-) + ADP + phosphate <-> acetyl-CoA(4-) + ATP + bicarbonate | intracellular | 6.4.1.2 | jhp0504 or jhp0884 or jhp1010 or jhp1011 | -

Genes: jhp0504, jhp0884, jhp1010, jhp1011